Unassigned in Cetobacterium somerae ATCC BAA-47401
Subsystem of AGORA 1.03 Cetobacterium somerae ATCC BAA-47401, a genome-scale metabolic model of Cetobacterium somerae ATCC BAA-47401. It holds 3 reactions and 4 genes.

1. Oxaloacetate Decarboxylase (OAADC), EC 1.1.1.38, 1.1.1.40, 4.1.1.3
   H+ + Oxaloacetate -> CO2 + pyruvate  (cytosol)
   Genes: g.209858.CDS.546

2. D-Glyceraldehyde:NAD+ Oxidoreductase Ec:1.2.1.3 (r0392)
   D-Glyceraldehyde + H2O + NAD+ <-> D-glycerate + 2 H+ + NADH  (cytosol)
   Genes: g.209858.CDS.1882

3. ATP:(R)-Glycerate 3-Phosphotransferase Ec:2.7.1.31 (r0339)
   ATP + D-glycerate -> 3-Phospho-D-glycerate + ADP + H+  (cytosol)
   Genes: g.209858.CDS.1932 or g.209858.CDS.1269

Genes: g.209858.CDS.546, g.209858.CDS.1932, g.209858.CDS.1269, g.209858.CDS.1882